676.375 (emmamglass/ProbioticsAndWomensHealth): Benzoate degradation
Organism: Vibrio fluvialis
19 reactions and 30 genes.
The model file names no subsystems; reactions are grouped by the subsystem or pathway that their identifiers have in BiGG, VMH, KEGG or MetaCyc, so a group may be only a fragment of its pathway.
Gene identifiers with a prefix, such as vfl:AL536_10295, appear to be sequence matches in KEGG and can belong to other species.

- Parapyruvate ⇌ 2 Pyruvate in the cytosol. 4-Hydroxy-4-Methyl-2-Oxoglutarate Pyruvate-Lyase (Pyruvate-Forming) (EC 4.1.3.17), encoded by vfl:AL536_10295 or mll:B1R94_23490.
- 4-Carboxy-4-hydroxy-2-oxoadipate ⇌ Pyruvate + Oxaloacetate in the cytosol. 4-Carboxy-4-Hydroxy-2-Oxoadipate Oxaloacetate-Lyase (Pyruvate-Forming) (EC 4.1.3.17), encoded by vfl:AL536_10295 or mll:B1R94_23490.
- cis,cis-Muconate + H+ ⇌ (+)-Muconolactone in the cytosol. 2,5-Dihydro-5-oxofuran-2-acetate lyase (decyclizing) (EC 5.5.1.1), encoded by apb:SAR116_1527.
- 4-Carboxymuconolactone + H+ → 3-oxoadipate-enol-lactone + CO2 in the cytosol. 4-Carboxymuconolactone carboxy-lyase (EC 4.1.1.44), encoded by htr:EPV75_04080 or rsc:RCFBP_11121 or vfl:AL536_04565 or sbg:SBG_1505 or hyf:DTO96_101387 or vfl:AL536_03355 or aur:HMPREF9243_0123 or vfl:AL536_03405.
- 3-oxoadipate-enol-lactone + H2O ⇌ 3-Oxoadipate + H+ in the cytosol. 4-Carboxymethylbut-3-en-4-olide enol-lactonohydrolase (EC 3.1.1.24), encoded by nel:NELON_10010 or mhyd:GTQ55_07745 or pfb:VO64_5005 or rain:Rai3103_01645.
- 3-Hydroxypimelyl-CoA + NAD ⇌ 3-Ketopimelyl-CoA + NADH + H+ in the cytosol. 3-hydroxypimeloyl-CoA:NAD+ oxidoreductase (EC 1.1.1.259), encoded by vfl:AL536_15880 or vfl:AL536_20400.
- 3-Ketopimelyl-CoA + CoA ⇌ Glutaryl-CoA + Acetyl-CoA in the cytosol. dicarboxylate 3oxoacyl-coa thiolase (c7:0) (EC 2.3.1.-), encoded by vfl:AL536_15885 or vfl:AL536_20395.
- 2-Hydroxy-2-hydropyrone-4,6-dicarboxylate + NADP ⇌ NADPH + H+ + 2-Pyrone-4,6-dicarboxylate in the cytosol. 4-Carboxy-2-Hydroxymuconate Semialdehyde Hemiacetal:Nadp+ 2-Oxidoreductase (EC 1.1.1.312, 1.2.1.45), encoded by vfl:AL536_10275.
- 2-Hydroxy-2-hydropyrone-4,6-dicarboxylate + NAD ⇌ NADH + H+ + 2-Pyrone-4,6-dicarboxylate in the cytosol. 2-Hydroxy-2-hydropyrone-4,6-dicarboxylate:NAD+ 6-oxidoreductase (EC 1.1.1.312, 1.2.1.45), encoded by vfl:AL536_10275.
- H2O + 2-Pyrone-4,6-dicarboxylate ⇌ H+ + 4-Carboxy-2-hydroxyhexa-2,4-dienedioate in the cytosol. 2-Pyrone-4,6-dicarboxylate lactonohydrolase (EC 3.1.1.57), encoded by vfl:AL536_10305.
- 4-Oxalomesaconate ⇌ 4-Carboxy-2-hydroxyhexa-2,4-dienedioate in the cytosol. rxn07630 (EC 5.3.3.10), encoded by vfl:AL536_10300.
- Catechol + O2 → 2-Hydroxymuconic semialdehyde + H+ in the cytosol. Catechol:oxygen 2,3-oxidoreductase(decyclizing) (EC 1.13.11.2), encoded by hvo:HVO_0425.
- 3-Sulfocatechol + H2O + O2 → 2 H+ + Sulfite + 2-Hydroxymuconate in the cytosol. 2,3-dihydroxybenzenesulfonate 2,3-dioxygenase (EC 1.13.11.2), encoded by hvo:HVO_0425.
- 2-Hydroxymuconate ⇌ 4-Oxalocrotonate in the cytosol. 4-oxalocrotonate tautomerase (EC 5.3.2.-, 5.3.2.6), encoded by vfl:AL536_00675 or bhk:B4U37_13925.
- 4-Carboxy-4-hydroxy-2-oxoadipate ⇌ 4-Oxalomesaconate + H2O in the cytosol. 2-Hydroxy-4-oxobutane-1,2,4-tricarboxylate 2,3-hydro-lyase (EC 4.2.1.83), encoded by vfl:AL536_10290.
- NADPH + O2 + H+ + 4-Hydroxybenzoate → H2O + NADP + Protocatechuate in the cytosol. 4-Hydroxybenzoate,Nadph:Oxygen Oxidoreductase (3-Hydroxylating) (EC 1.14.13.2, 1.14.13.33), encoded by vfl:AL536_10250.
- Protocatechuate + O2 → 4-Carboxy-2-hydroxymuconate semialdehyde + H+ in the cytosol. Protocatechuate:oxygen 4,5-oxidoreductase (decyclizing) (EC 1.13.11.8), encoded by vfl:AL536_10315 or vfl:AL536_10310.
- NADH + O2 + H+ + Benzoate → cis-1,2-dihydroxybenzoate + NAD in the cytosol. benzoate 1,2-dioxygenase (EC 1.14.12.10), encoded by suld:B5M07_19095.
- NADPH + O2 + H+ + Benzoate → NADP + cis-1,2-dihydroxybenzoate in the cytosol. rxn03898 (EC 1.14.12.10), encoded by suld:B5M07_19095.